861.5 (emmamglass/PATHGENN): Lysine degradation
Organism: Fusobacterium ulcerans
7 reactions and 7 genes.
The model file names no subsystems; reactions are grouped by the subsystem or pathway that their identifiers have in BiGG, VMH, KEGG or MetaCyc, so a group may be only a fragment of its pathway.
Gene identifiers with a prefix, such as ful:C4N20_15440, appear to be sequence matches in KEGG and can belong to other species.

- D-Lysine ⇌ 2,5-Diaminohexanoate in the cytosol. D-2,6-Diaminohexanoic acid 5,6-aminomutase (EC 5.4.3.4), encoded by ful:C4N20_15440 or ful:C4N20_15435.
- L-Lysine ⇌ L-beta-Lysine in the cytosol. L-Lysine 2,3-aminomutase (EC 5.4.3.2), encoded by ful:C4N20_15455.
- L-beta-Lysine ⇌ (3S,5S)-3,5-Diaminocaproate in the cytosol. (3S)-3,6-Diaminohexanoate 5,6-aminomutase (EC 5.4.3.3), encoded by ful:C4N20_15440 or ful:C4N20_15435.
- (3S,5S)-3,5-Diaminocaproate + H2O + NAD ⇌ (S)-5-Amino-3-oxohexanoate + NADH + NH3 + H+ in the cytosol. L-erythro-3,5-diaminohexanoate:NAD+ oxidoreductase (deaminating) (EC 1.4.1.11), encoded by ful:C4N20_15460.
- Acetyl-CoA + (S)-5-Amino-3-oxohexanoate → Acetoacetate + L-3-Aminobutyryl-CoA in the cytosol. rxn40325_c, no gene assigned.
- Butyryl-CoA + Acetoacetate ⇌ Butyrate + Acetoacetyl-CoA in the cytosol. Butanoyl-CoA:acetoacetate CoA-transferase (EC 2.8.3.9), encoded by ful:C4N20_03645 or fva:FV113G1_05330.
- L-3-Aminobutyryl-CoA → Crotonyl-CoA + NH3 in the cytosol. L-3-Aminobutyryl-CoA ammonia-lyase (EC 4.3.1.14), encoded by ful:C4N20_15470.

Genes: ful:C4N20_15460, ful:C4N20_15470, ful:C4N20_03645, fva:FV113G1_05330, ful:C4N20_15440, ful:C4N20_15435, ful:C4N20_15455